AGORA2 Lactobacillus delbrueckii subsp bulgaricus ND02: Drug metabolism
Organism: Lactobacillus delbrueckii subsp bulgaricus ND02
4 reactions and 3 genes.
Reactions are grouped by the subsystem they have in other AGORA2 strains.

reaction | equation | compartment | EC | gene rule | PMID
CAP_NR: Chloramphenicol Microbiota nitroreduction | Chloramphenicol + H+ + NADPH <-> H2O + NADP+ + Nitrosochloramphenicol | cytoplasm | - | 767455.3.1955.peg or 767455.3.936.peg | -
CZP_NR: Clonazepam Microbiota nitroreduction | Clonazepam + 3 H+ + 3 NADPH <-> 7-Aminoclonazepam + 2 H2O + 3 NADP+ | cytoplasm | - | 767455.3.1955.peg or 767455.3.936.peg | -
DFDCYTDD: Cytidine Deaminase (Gemcitabine) | Gemcitabine + H2O + H+ -> 2,2-Difluorodeoxyuridine + Ammonium | cytoplasm | - | 767455.3.1149.peg | -
NZP_NR: Nitrazepam Microbiota nitroreduction | 3 H+ + 3 NADPH + Nitrazepam, Benzalin, Neozepam <-> 7-Amino Nitrozepam + 2 H2O + 3 NADP+ | cytoplasm | - | 767455.3.1955.peg or 767455.3.936.peg | -

Genes: 767455.3.1955.peg, 767455.3.936.peg, 767455.3.1149.peg